One subsystem of AGORA2 Escherichia coli 1 2741, a genome-scale metabolic model of Escherichia coli 1 2741, version 2.01: 86 reactions and 76 genes.

- 2,3-cyclic UMP(1-) + H2O => 3-UMP(2-) + H+ in the cytosol. 2,3-Cyclic UMP 3-nucleotidohydrolase (EC 3.1.4.16), encoded by EC12741_RS05545.
- 2,3-Cyclic CMP + H2O => 3-cmp + H+ in the cytosol. 2,3-Cyclic CMP 3-nucleotidohydrolase (EC 3.1.4.16), encoded by EC12741_RS05545.
- 2,3-Cyclic AMP + H2O => 3-AMP(2-) + H+ in the cytosol. 2,3-Cyclic AMP 3-nucleotidohydrolase (EC 3.1.4.16), encoded by EC12741_RS05545.
- 2,3-Cyclic GMP + H2O => 3-GMP + H+ in the cytosol. 2,3-Cyclic GMP 3-nucleotidohydrolase (EC 3.1.4.16), encoded by EC12741_RS05545.
- AMP + ATP <=> 2 ADP in the cytosol. Adenylate Kinase (EC 2.7.4.3), encoded by 869669.4.1642_17.peg.
- AMP + triphosphate(5-) <=> ADP + Diphosphate in the cytosol. adenylate kinase (Inorganic triphosphate) (EC 2.7.4.3), encoded by EC12741_RS18855 or WP_001220233.1.
- AMP + GTP <=> ADP + GDP in the cytosol. Adentylate Kinase (GTP) (EC 2.7.4.10, 2.7.4.4), encoded by 869669.4.1642_17.peg.
- ATP => 3,5-cyclic AMP(1-) + Diphosphate in the cytosol. Adenylate Cyclase (EC 4.6.1.1), encoded by (WP_000281696.1 or EC12741_RS12225 or EC12741_RS08390) or (EC12741_RS08390 or WP_000281696.1 or EC12741_RS12225).
- 3,5-cyclic AMP(1-) + H2O => AMP + H+ in the cytosol. 3, 5-Cyclic-Nucleotide Phosphodiesterase (EC 3.1.4.17, 3.1.4.53), encoded by EC12741_RS12325.
- ADPribose + H2O => AMP + 2 H+ + alpha-D-Ribose 5-phosphate in the cytosol. ADPribose Diphosphatase (EC 3.6.1.13), encoded by EC12741_RS12315.
- AMP + H2O => Adenine + alpha-D-Ribose 5-phosphate in the cytosol. AMP nucleosidase (EC 3.2.2.4), encoded by WP_001060255.1 or EC12741_RS15125.
- Adenine + H2O + H+ => Hypoxanthine + Ammonium in the cytosol. adenine deaminase (EC 3.5.4.2), encoded by EC12741_RS09110 or WP_001065736.1.
- H2O + Hypoxanthine + NAD+ => H+ + NADH + Xanthine in the cytosol. hypoxanthine dehydrogenase (EC 1.17.1.4), encoded by EC12741_RS19800 or EC12741_RS01410 or EC12741_RS01415 or EC12741_RS01420.
- phosphate + xanthosine <=> alpha-D-Ribose 1-phosphate + Xanthine in the cytosol. Purine-Nucleoside Phosphorylase (Xanthosine) (EC 2.4.2.-, 2.4.2.1), encoded by EC12741_RS25915 or EC12741_RS17440 or (WP_000283879.1 or WP_000224877.1).
- Adenosine + phosphate <=> Adenine + alpha-D-Ribose 1-phosphate in the cytosol. Purine-Nucleoside Phosphorylase (Adenosine) (EC 2.4.2.1), encoded by EC12741_RS25915 or EC12741_RS17440 or (WP_000224877.1 or WP_000283879.1).
- P(1),P(4)-bis(5-adenosyl) tetraphosphate(4-) + H2O => 2 ADP + 2 H+ in the cytosol. Ap4A hydrolase (EC 3.6.1.41), encoded by EC12741_RS25565.
- H2O + adenosine 3,5-bismonophosphate(4-) => AMP + phosphate in the cytosol. 3, 5-Bisphosphate Nucleotidase (EC 3.1.3.7, 3.1.3.97), encoded by EC12741_RS05540.
- 3,5-Cyclic nucleotide + H2O <=> Nucleoside 5-phosphate in the cytosol. 3,5-Cyclic-nucleotide 5-nucleotidohydrolase, encoded by EC12741_RS12325.
- ATP + Cytidine => ADP + CMP + H+ in the cytosol. ATPcytidine 5-Phosphotransferase (EC 2.7.1.213, 2.7.1.48), encoded by EC12741_RS15475 or WP_000132077.1 or (EC12741_RS01015 or WP_000808386.1).
- Cytidine + GTP => CMP + GDP + H+ in the cytosol. cytidine kinase (GTP) (EC 2.7.1.213, 2.7.1.48), encoded by EC12741_RS15475 or WP_000132077.1 or (EC12741_RS01015 or WP_000808386.1).
- ATP + CMP <=> ADP + CDP in the cytosol. Cytidylate Kinase (CMP) (EC 2.7.4.14, 2.7.4.25), encoded by WP_000125021.1 or EC12741_RS02770.
- AMP + CTP <=> ADP + CDP in the cytosol. adenylate kinase (CTP), encoded by 869669.4.1642_17.peg.
- ATP + CDP <=> ADP + CTP in the cytosol. Nucleoside-Diphosphate Kinase (ATP:CDP) (EC 2.7.4.6), encoded by EC12741_RS18215 or WP_000963838.1.
- CTP + H2O + H+ => Ammonium + UTP in the cytosol. dCTP deaminase (EC 3.5.4.13), encoded by WP_001234777.1 or EC12741_RS15470.
- ATP + Ammonium + UTP => ADP + CTP + 2 H+ + phosphate in the cytosol. CTP Synthase (NH3) (EC 6.3.4.2), encoded by EC12741_RS00910 or (EC12741_RS11675 or WP_000207675.1).
- CTP + Reduced thioredoxin => dCTP + H2O + Oxidized thioredoxin in the cytosol. ribonucleoside-triphosphate reductase (CTP) (EC 1.17.4.2), encoded by EC12741_RS05435.
- AMP + dCTP <=> ADP + dCDP in the cytosol. adenylate kinase (dCTP), encoded by 869669.4.1642_17.peg.
- ATP + dCMP <=> ADP + dCDP in the cytosol. Cytidylate Kinase (dCMP) (EC 2.7.4.13, 2.7.4.14, 2.7.4.25), encoded by WP_000125021.1 or EC12741_RS02770.
- ATP + dCDP <=> ADP + dCTP in the cytosol. Nucleoside-Diphosphate Kinase (ATP:dCDP) (EC 2.7.4.6), encoded by EC12741_RS18215 or WP_000963838.1.
- dCTP + H2O + H+ => dUTP + Ammonium in the cytosol. dCTP deaminase (EC 3.5.4.13), encoded by WP_001234777.1 or EC12741_RS15470.
- AMP + dUTP <=> ADP + dUDP in the cytosol. adenylate kinase (dUTP), encoded by 869669.4.1642_17.peg.
- ATP + dUDP <=> ADP + dUTP in the cytosol. Nucleoside-Diphosphate Kinase (ATP:dUDP) (EC 2.7.4.6), encoded by EC12741_RS18215 or WP_000963838.1.
- ATP + dUMP <=> ADP + dUDP in the cytosol. ATP:dUMP Phosphotransferase (EC 3.2.1.18), encoded by (WP_001295237.1 or EC12741_RS09250 or EC12741_RS06910) or WP_001257011.1.
- Cytidine + UTP => CMP + H+ + UDP in the cytosol. UTPcytidine 5-phosphotransferase (EC 2.7.1.48), encoded by EC12741_RS15475 or WP_000132077.1 or (WP_000808386.1 or EC12741_RS01015).
- ATP + UDP <=> ADP + UTP in the cytosol. Nucleoside-Diphosphate Kinase (ATP:UDP) (EC 2.7.4.6), encoded by 869669.4.1778_16.peg.
- Reduced thioredoxin + UTP => dUTP + H2O + Oxidized thioredoxin in the cytosol. ribonucleoside-triphosphate reductase (UTP) (EC 1.17.4.2), encoded by EC12741_RS05435.
- AMP + UTP <=> ADP + UDP in the cytosol. Uridine triphosphate:AMP phosphotransferase (EC 2.7.4.10), encoded by 869669.4.1642_17.peg.
- CDP + Reduced thioredoxin => dCDP + H2O + Oxidized thioredoxin in the cytosol. Ribonucleoside-Diphosphate Reductase (CDP) (EC 1.17.4.1), encoded by EC12741_RS16610 or (EC12741_RS00345 and EC12741_RS00350 and EC12741_RS00340) or EC12741_RS16605.
- ATP + dGMP <=> ADP + dGDP in the cytosol. Deoxyguanylate Kinase (dGMP:ATP) (EC 2.7.4.12, 2.7.4.13, 2.7.4.8), encoded by (EC12741_RS06910 or EC12741_RS09250 or WP_001295237.1) or (EC12741_RS06910 or EC12741_RS09250 or WP_001295237.1).
- AMP + dGTP <=> ADP + dGDP in the cytosol. adenylate kinase (dGTP), encoded by 869669.4.1642_17.peg.
- ATP + dGDP <=> ADP + dGTP in the cytosol. Nucleoside-Diphosphate Kinase (ATP:dGDP) (EC 2.7.4.6), encoded by EC12741_RS18215 or WP_000963838.1.
- ATP + Deoxyuridine => ADP + dUMP + H+ in the cytosol. Deoxyuridine Kinase (ATP:Deoxyuridine) (EC 2.7.1.145, 2.7.1.21), encoded by (EC12741_RS23160 or WP_000068076.1) or WP_001173655.1.
- dUMP + 5,10-Methylenetetrahydrofolate => 7,8-Dihydrofolate + dTMP in the cytosol. Thymidylate Synthase (EC 2.1.1.45), encoded by 869669.4.5462_20.peg.
- ATP + dTMP => ADP + dTDP in the cytosol. DTMP Kinase (EC 2.7.4.12, 2.7.4.13, 2.7.4.9), encoded by EC12741_RS23755 or WP_001257011.1.
- AMP + dTTP <=> ADP + dTDP in the cytosol. adenylate kinase (dTTP), encoded by 869669.4.1642_17.peg.
- ATP + dTDP <=> ADP + dTTP in the cytosol. Nucleoside-Diphosphate Kinase (ATP:dTDP) (EC 2.7.4.6), encoded by EC12741_RS18215 or WP_000963838.1.
- Deoxyuridine + phosphate <=> 2-Deoxy-D-ribose 1-phosphate + uracil in the cytosol. Deoxyuridine Phosphorylase (EC 2.4.2.1, 2.4.2.2, 2.4.2.3, 2.4.2.4), encoded by EC12741_RS25915 or (WP_000283879.1 or WP_000224877.1).
- Guanosine 3-diphosphate 5-triphosphate + H2O => H+ + phosphate + Guanosine 3,5-bis(diphosphate) in the cytosol. guanosine-5-triphosphate,3-diphosphate diphosphatase (EC 3.6.1.40), encoded by WP_001355380.1 or EC12741_RS08530.
- H2O + Guanosine 3,5-bis(diphosphate) => GDP + Diphosphate in the cytosol. guanosine-3,5-bis(diphosphate) 3-diphosphatase (EC 3.1.7.2), encoded by EC12741_RS09240 or EC12741_RS00920.
- 2 GTP + H+ <=> Bis(5-guanosyl) tetraphosphate/GppppG + Diphosphate in the cytosol. GTP:GTP guanylyltransferase, encoded by WP_000353756.1.
- H2O + Inosine => Hypoxanthine + D-ribose in the cytosol. Inosine hydrolase (EC 3.2.2.8), encoded by (EC12741_RS25670 or EC12741_RS16175) or WP_001114524.1.
- ATP + GDP <=> ADP + GTP in the cytosol. Nucleoside-Diphosphate Kinase (ATP:GDP) (EC 2.7.4.6), encoded by EC12741_RS18215 or WP_000963838.1.
- ATP + dIDP <=> ADP + dITP(4-) in the cytosol. Nucleoside-Diphosphate Kinase (ATP:DIDP) (EC 2.7.4.6), encoded by WP_000963838.1.
- ATP + Nucleoside phosphate <=> ADP + Nucleoside diphosphate in the cytosol. ATP:nucleoside-phosphate phosphotransferase, encoded by EC12741_RS09250 or EC12741_RS06910 or WP_001295237.1.
- dAMP(2-) + H2O => 2-deoxyadenosine + phosphate in the cytosol. 5-Nucleotidase (dAMP) (EC 3.1.3.5, 3.1.3.89), encoded by EC12741_RS18825 or EC12741_RS07645 or EC12741_RS07650.
- 2-deoxyadenosine + H2O + H+ => Deoxyinosine + Ammonium in the cytosol. Deoxyadenosine Deaminase (EC 3.5.4.4), encoded by WP_000567509.1 or EC12741_RS13330.
- AMP + H2O => Adenosine + phosphate in the cytosol. 5-Nucleotidase (AMP) (EC 3.1.3.5), encoded by EC12741_RS18825 or EC12741_RS07650 or EC12741_RS07645.
- Adenosine + ATP => ADP + AMP + H+ in the cytosol. Adenosine Kinase (EC 2.7.1.20, 2.7.1.74), encoded by EC12741_RS25315 or WP_001269503.1.
- dGMP + H2O => Deoxyguanosine + phosphate in the cytosol. 5-Nucleotidase (dGMP) (EC 3.1.3.5, 3.1.3.89), encoded by EC12741_RS07650 or EC12741_RS07645 or EC12741_RS18825.
- 3,5-cyclic GMP(1-) + H2O => GMP + H+ in the cytosol. 3, 5-Cyclic-Nucleotide Phosphodiesterase (EC 3.1.4.17, 3.1.4.35), encoded by EC12741_RS12325.
- ATP + GMP <=> ADP + GDP in the cytosol. Guanylate Kinase (GMP:ATP) (EC 2.7.4.8), encoded by (EC12741_RS06910 or EC12741_RS09250 or WP_001295237.1) or (EC12741_RS06910 or EC12741_RS09250 or WP_001295237.1).
- dATP + GMP <=> dADP + GDP in the cytosol. guanylate kinase (GMPdATP) (EC 2.7.4.8), encoded by WP_001295237.1 or EC12741_RS06910 or EC12741_RS09250.
- AMP + dATP <=> ADP + dADP in the cytosol. adenylate kinase (dATP), encoded by 869669.4.1642_17.peg.
- ATP + dADP <=> ADP + dATP in the cytosol. Nucleoside-Diphosphate Kinase (ATP:dADP) (EC 2.7.4.6), encoded by EC12741_RS18215 or WP_000963838.1.
- ATP + dAMP(2-) <=> ADP + dADP in the cytosol. ATP:AMP Phosphotransferase Ec:2.7.4.11, encoded by WP_001220233.1 or EC12741_RS18855.
- GMP + 2 H+ + NADPH => IMP + NADP+ + Ammonium in the cytosol. GMP Reductase (EC 1.7.1.7), encoded by 869669.4.190.peg.
- L-aspartate + GTP + IMP => N6-(1,2-Dicarboxyethyl)-AMP + GDP + 2 H+ + phosphate in the cytosol. Adenylosuccinate Synthase (EC 6.3.4.4), encoded by 869669.4.4477.peg.
- H2O + IMP + NAD+ => H+ + NADH + Xanthosine 5-phosphate in the cytosol. IMP Dehydrogenase (EC 1.1.1.205), encoded by 869669.4.1793_19.peg.
- ATP + L-glutamine + H2O + Xanthosine 5-phosphate => AMP + L-glutamate + GMP + 2 H+ + Diphosphate in the cytosol. GMP Synthase (EC 6.3.5.2), encoded by 869669.4.1792_17.peg.
- GMP + H2O => Guanosine + phosphate in the cytosol. 5-Nucleotidase (GMP) (EC 3.1.3.5), encoded by EC12741_RS18825 or EC12741_RS07650 or EC12741_RS07645.
- Guanosine + H2O => Guanine + D-ribose in the cytosol. Guanosine ribohydrolase (EC 3.2.2.1), encoded by EC12741_RS16175 or EC12741_RS25670.
- ATP + Guanosine => ADP + GMP + H+ in the cytosol. guanosine kinase (EC 2.7.1.73), encoded by EC12741_RS18840.
- Guanosine + H2O + H+ <=> Ammonium + xanthosine in the cytosol. Guanosine Aminohydrolase (EC 3.5.4.15), encoded by EC12741_RS15270.
- H2O + xanthosine => D-ribose + Xanthine in the cytosol. Xanthosine hydrolase (EC 3.2.2.8), encoded by EC12741_RS25670 or EC12741_RS16175.
- H2O + Xanthosine 5-phosphate => phosphate + xanthosine in the cytosol. 5-Nucleotidase (XMP) (EC 3.1.3.5), encoded by EC12741_RS07650 or EC12741_RS07645 or EC12741_RS18825.
- ADP + Reduced thioredoxin => dADP + H2O + Oxidized thioredoxin in the cytosol. Ribonucleoside-Diphosphate Reductase (ADP) (EC 1.17.4.1), encoded by EC12741_RS16610 or (EC12741_RS00345 and EC12741_RS00340 and EC12741_RS00350) or EC12741_RS16605.
- GDP + Reduced thioredoxin => dGDP + H2O + Oxidized thioredoxin in the cytosol. Ribonucleoside-Diphosphate Reductase (GDP) (EC 1.17.4.1), encoded by EC12741_RS16610 or (EC12741_RS00350 and EC12741_RS00340 and EC12741_RS00345) or EC12741_RS16605.
- Reduced thioredoxin + UDP => dUDP + H2O + Oxidized thioredoxin in the cytosol. Ribonucleoside-Diphosphate Reductase (UDP) (EC 1.17.4.1), encoded by EC12741_RS16610 or (EC12741_RS00350 and EC12741_RS00340 and EC12741_RS00345) or EC12741_RS16605.
- ATP + Reduced thioredoxin => dATP + H2O + Oxidized thioredoxin in the cytosol. ribonucleoside-triphosphate reductase (ATP) (EC 1.17.4.2), encoded by EC12741_RS05435.
- GTP + Reduced thioredoxin => dGTP + H2O + Oxidized thioredoxin in the cytosol. ribonucleoside-triphosphate reductase (GTP) (EC 1.17.4.2), encoded by EC12741_RS05435.
- ATP + H+ + sulfate => 5-adenylyl sulfate(2-) + Diphosphate in the cytosol. Sulfate Adenylyltransferase (EC 2.7.7.4), encoded by 869669.4.5549_10.peg or 869669.4.5550_9.peg.
- 5-adenylyl sulfate(2-) + ATP => ADP + H+ + Phosphoadenosine phosphosulfate in the cytosol. Adenylyl-Sulfate Kinase (EC 2.7.1.25), encoded by 869669.4.5551.peg.
- ATP + Thymidine => ADP + dTMP + H+ in the cytosol. Thymidine Kinase (ATP:Thymidine) (EC 2.7.1.145, 2.7.1.21), encoded by (WP_000068076.1 or EC12741_RS23160) or WP_001173655.1.
- ATP + UMP <=> ADP + UDP in the cytosol. UMP Kinase (EC 2.7.4.14, 2.7.4.22, 2.7.4.4), encoded by (WP_001220233.1 or EC12741_RS18855) or (EC12741_RS06910 or EC12741_RS09250 or WP_001295237.1).
- Cytidine + ITP(3-) => CMP + H+ + IDP(3-) in the cytosol. ITPcytidine 5-phosphotransferase (EC 2.7.4.14), encoded by (WP_000125021.1 or EC12741_RS02770) or (WP_000808386.1 or EC12741_RS01015).
- ATP + IDP(3-) <=> ADP + ITP(3-) in the cytosol. Nucleoside-Diphosphate Kinase (ATP:IDP) (EC 2.7.4.6), encoded by EC12741_RS18215 or WP_000963838.1.

Subsystem: Nucleotide interconversion